Pentose and glucuronate interconversions in Sphingomonas hengshuiensis
Subsystem of KBase model GCF_000935025.1, a genome-scale metabolic model of Sphingomonas hengshuiensis. It holds 8 reactions and 9 genes.
The model file names no subsystems; reactions are grouped by the subsystem or pathway that their identifiers have in BiGG, VMH, KEGG or MetaCyc, so a group may be only a fragment of its pathway.

1. D-xylose:NAD+ 1-oxidoreductase, EC 1.1.1.121, 1.1.1.175
   NAD + Xylose <-> NADH + H+ + D-Xylonolactone  (cytosol)
   Genes: TS85_RS11220

2. D-Xylonolactone lactonohydrolase, EC 3.1.1.68
   H2O + D-Xylonolactone -> H+ + D-Xylonate  (cytosol)
   Genes: TS85_RS11225

3. D-Xylonate hydro-lyase, EC 4.2.1.82
   D-Xylonate -> H2O + 2-Dehydro-3-deoxy-D-xylonate  (cytosol)
   Genes: TS85_RS11245

4. UTP:alpha-D-glucose-1-phosphate uridylyltransferase, EC 2.7.7.9
   UTP + Glucose-1-phosphate <-> PPi + UDP-glucose  (cytosol)
   Genes: TS85_RS13610

5. D-Galacturonate aldose-ketose-isomerase, EC 5.3.1.12
   D-Galacturonate <-> D-Tagaturonate  (cytosol)
   Genes: TS85_RS14590 and TS85_RS17605

6. 2,5-dioxopentanoate:NADP+ 5-oxidoreductase, EC 1.2.1.26, 1.2.1.3
   H2O + NADP + 2,5-Dioxopentanoate -> NADPH + 2-Oxoglutarate + 2 H+  (cytosol)
   Genes: TS85_RS05605 or TS85_RS16940

7. D-Mannonate:NAD+ 5-oxidoreductase, EC 1.1.1.57
   NAD + D-Mannonate <-> NADH + H+ + D-Fructuronate  (cytosol)
   Genes: TS85_RS01820

8. D-glucuronate aldose-ketose-isomerase, EC 5.3.1.12
   Glucuronate <-> D-Fructuronate  (cytosol)
   Genes: TS85_RS14590 and TS85_RS17605

Genes: TS85_RS11220, TS85_RS13610, TS85_RS14590, TS85_RS17605, TS85_RS11245, TS85_RS05605, TS85_RS16940, TS85_RS11225, TS85_RS01820